AGORA2 Campylobacter jejuni subsp jejuni CF93 6: Drug metabolism
Organism: Campylobacter jejuni subsp jejuni CF93 6
4 reactions and 2 genes.

1. Chloramphenicol Microbiota nitroreduction
   Chloramphenicol + proton + Nicotinamide adenine dinucleotide phosphate - reduced <=> Water + Nicotinamide adenine dinucleotide phosphate + Nitrosochloramphenicol  (cytosol)
   Genes: 360111.4.1577.peg or 360111.4.1578.peg

2. Clonazepam Microbiota nitroreduction
   Clonazepam + 3 proton + 3 Nicotinamide adenine dinucleotide phosphate - reduced <=> 7-Aminoclonazepam + 2 Water + 3 Nicotinamide adenine dinucleotide phosphate  (cytosol)
   Genes: 360111.4.1577.peg or 360111.4.1578.peg

3. H+/K+ Gastric/Non-Gastric P-ATPase And ABC ATPase, periplasmatic, EC 3.6.3.10, 3.6.3.12
   ATP [cytosol] + Water [cytosol] + potassium [periplasm] => ADP [cytosol] + proton [periplasm] + potassium [cytosol] + hydrogenphosphate [cytosol]

4. Nitrazepam Microbiota nitroreduction
   3 proton + 3 Nicotinamide adenine dinucleotide phosphate - reduced + Nitrazepam, Benzalin, Neozepam <=> 7-Amino Nitrozepam + 2 Water + 3 Nicotinamide adenine dinucleotide phosphate  (cytosol)
   Genes: 360111.4.1577.peg or 360111.4.1578.peg